Path2Models BMID000000142632: Glycine, serine and threonine metabolism
Organism: Haemophilus influenzae (strain R2846 / 12)
22 reactions and 19 genes.
The model assigns no subsystems; reactions are grouped by the KEGG pathway of their KEGG reaction, so a group may be only a fragment of its pathway. Arrows are two-way because the pipeline did not curate directions.

1. L-2,4-diaminobutyrate:2-oxoglutarate 4-aminotransferase, EC 2.6.1.-, 2.6.1.76
   2-oxoglutarate + L-2,4-diazaniumylbutyrate ⇌ L-aspartate 4-semialdehyde + L-glutamate  (intracellular)
   Genes: R2846_1360

2. L-Aspartate-4-semialdehyde:NADP+ oxidoreductase (phosphorylating), EC 1.2.1.11
   H(+) + 4-phosphonato-L-aspartic acid(2-) + NADPH ⇌ L-aspartate 4-semialdehyde + NADP(+) + phosphate  (intracellular)
   Genes: R2846_1690

3. L-Homoserine:NAD+ oxidoreductase, EC 1.1.1.3
   H(+) + NADH(2-) + L-aspartate 4-semialdehyde ⇌ L-homoserine zwitterion + NAD(+)  (intracellular)
   Genes: R2846_0554

4. ATP:L-homoserine O-phosphotransferase, EC 2.7.1.39
   H(+) + O-phosphonato-L-homoserine(2-) + ADP ⇌ ATP + L-homoserine zwitterion  (intracellular)
   Genes: R2846_0555

5. L-homoserine:NADP+ oxidoreductase, EC 1.1.1.3
   H(+) + L-aspartate 4-semialdehyde + NADPH ⇌ L-homoserine zwitterion + NADP(+)  (intracellular)
   Genes: R2846_0554

6. 3-Phospho-D-glycerate:NAD+ 2-oxidoreductase, EC 1.1.1.95
   H(+) + NADH(2-) + 3-phospho-hydroxypyruvate ⇌ 3-phospho-D-glycerate + NAD(+)  (intracellular)
   Genes: R2846_0114

7. 2-Phospho-D-glycerate 2,3-phosphomutase, EC 5.4.2.1, 5.4.2.4
   3-phospho-D-glycerate ⇌ 2-phospho-D-glycerate  (intracellular)
   Genes: R2846_1568

8. ATP:(R)-glycerate 3-phosphotransferase, EC 2.7.1.31
   H(+) + 3-phospho-D-glycerate + ADP ⇌ D-glycerate + ATP  (intracellular)
   Genes: R2846_0552

9. dihydrolipoylprotein:NAD+ oxidoreductase, EC 1.8.1.4
   H(+) + NADH(2-) + lipoylprotein ⇌ dihydrolipoylprotein + NAD(+)  (intracellular)
   Genes: R2846_0758

10. S-aminomethyldihydrolipoylprotein:(6S)-tetrahydrofolate aminomethyltransferase (ammonia-forming), EC 2.1.2.10
   NH4(+) + dihydrolipoylprotein + (6R)-5,10-methylenetetrahydrofolate ⇌ (6S)-5,6,7,8-tetrahydrofolate + S(8)-aminomethyldihydrolipoylprotein  (intracellular)
   Genes: R2846_1427

11. 5,10-Methylenetetrahydrofolate:glycine hydroxymethyltransferase, EC 2.1.2.1
   (6R)-5,10-methylenetetrahydrofolate + H2O + glycine ⇌ L-serine + (6S)-5,6,7,8-tetrahydrofolate  (intracellular)
   Genes: R2846_1427

12. O-phospho-L-serine phosphohydrolase, EC 3.1.3.2, 3.1.3.26, 3.1.3.3, 3.1.3.8
   H2O + O-phospho-L-serine ⇌ L-serine + phosphate  (intracellular)
   Genes: R2846_1299

13. L-serine ammonia-lyase, EC 4.2.1.13, 4.3.1.15, 4.3.1.17, 4.3.1.19
   NH4(+) + pyruvate ⇌ L-serine  (intracellular)
   Genes: R2846_0293 or R2846_1587

14. CDP-diacylglycerol:L-serine 3-phosphatidyltransferase, EC 2.7.8.8
   H(+) + CMP + 3-sn-phosphatidyl-L-serine ⇌ a CDP-diacylglycerol + L-serine  (intracellular)
   Genes: R2846_0155

15. L-serine hydro-lyase [adding 1-C-(indol-3-yl)glycerol 3-phosphate; L-tryptophan and glyceraldehyde-3-phosphate-forming], EC 4.2.1.20
   H2O + D-glyceraldehyde 3-phosphate + L-tryptophan zwitterion ⇌ L-serine + (1S,2R)-1-C-(indol-3-yl)glycerol 3-phosphate(2-)  (intracellular)
   Genes: R2846_0908 or R2846_0909

16. L-Serine:glyoxylate aminotransferase, EC 2.6.1.45
   L-serine + glyoxylate ⇌ glycine + 3-hydroxypyruvate  (intracellular)
   Genes: R2846_1427

17. 3-Phosphoserine:2-oxoglutarate aminotransferase, EC 2.6.1.52
   2-oxoglutarate + O-phospho-L-serine ⇌ 3-phospho-hydroxypyruvate + L-glutamate  (intracellular)
   Genes: R2846_1175

18. ATP:L-aspartate 4-phosphotransferase, EC 2.7.2.4
   ATP + L-aspartate(1-) ⇌ 4-phosphonato-L-aspartic acid(2-) + ADP  (intracellular)
   Genes: R2846_0554

19. L-threonine ammonia-lyase (2-oxobutanoate-forming), EC 4.3.1.19
   NH4(+) + 2-oxobutanoate ⇌ L-threonine zwitterion  (intracellular)
   Genes: R2846_1587

20. O-phospho-L-homoserine phosphate-lyase (adding water;L-threonine-forming), EC 4.2.3.1, 4.2.99.2
   O-phosphonato-L-homoserine(2-) + H2O ⇌ L-threonine zwitterion + phosphate  (intracellular)
   Genes: R2846_0556

21. L-2,4-diaminobutanoate carboxy-lyase, EC 4.1.1.86
   H(+) + L-2,4-diazaniumylbutyrate ⇌ CO(2) + propane-1,3-diamine  (intracellular)
   Genes: R2846_1363

22. Trimethylaminoacetate:L-homosysteine S-methyltransferase, EC 2.1.1.5
   homocysteine zwitterion + betaine ⇌ N,N-dimethylglycine zwitterion + L-methionine zwitterion  (intracellular)
   Genes: R2846_0689